Organism: Homo sapiens
Category: Metabolic

Description:
A triglyceride (TG, triacylglycerol, TAG, or triacylglyceride) is an ester derived from glycerol and three fatty acids. Triglycerides are the main constituents of body fat in humans and other animals, as well as vegetable fat. They are also present in the blood to enable the bidirectional transference of adipose fat and blood glucose from the liver, and are a major component of human skin oils. (Wikipedia) De novo biosynthesis of triglycerides is also known as the phosphatidic acid pathway, and it is mainly associated with the liver and adipose tissue. All membrane-localized enzymes are coloured dark green in the image. First, dihydroxyacetone phosphate (or glycerone phosphate) from glycolysis is used by the cytosolic enzyme glycerol-3-phosphate dehydrogenase [NAD(+)] to synthesize sn-glycerol 3-phosphate. Second, the mitochondrial outer membrane enzyme glycerol-3-phosphate acyltransferase esterifies an acyl-group to the sn-1 position of sn-glycerol 3-phosphate to form 1-acyl-sn-glycerol 3-phosphate (lysophosphatidic acid or LPA). The next three steps are localized to the endoplasmic reticulum membrane. The enzyme 1-acyl-sn-glycerol-3-phosphate acyltransferase converts LPA into phosphatidic acid (1,2-diacyl-sn-glycerol 3-phosphate) by esterifying an acyl-group to the sn-2 position of the glycerol backbone. Next, magnesium-dependent phosphatidate phosphatase catalyzes the conversion of phosphatidic acid into diacylglycerol. Last, the enzyme diacylglycerol O-acyltransferase synthesizes triacylglycerol from diacylglycerol and a fatty acyl-CoA.

Proteins:
Glycerol-3-phosphate acyltransferase 1, mitochondrial (GPAM, Q9HCL2); Glycerol-3-phosphate dehydrogenase [NAD(+)], cytoplasmic (GPD1, P21695); 1-acyl-sn-glycerol-3-phosphate acyltransferase alpha (AGPAT1, Q99943); Diacylglycerol O-acyltransferase 1 (DGAT1, O75907); Phosphatidate phosphatase LPIN1 (LPIN1, Q14693)

Metabolites:
Coenzyme A; DG(i-22:0/8:0/0:0); Dihydroxyacetone phosphate; Glycerol 3-phosphate; Hydrogen Ion; Isodocosanoyl-CoA; Isoheptadecanoyl-CoA; LPA(i-22:0/0:0); NAD; NADH; Octanoyl-CoA; PA(i-22:0/8:0); Phosphate; TG(i-22:0/8:0/i-17:0); Water

Reactions:
1. NADH + Dihydroxyacetone phosphate + Hydrogen Ion => NAD + Glycerol 3-phosphate; catalyst: Glycerol-3-phosphate dehydrogenase [NAD(+)], cytoplasmic (GPD1)
2. Isodocosanoyl-CoA + Glycerol 3-phosphate => Coenzyme A + LPA(i-22:0/0:0); catalyst: Glycerol-3-phosphate acyltransferase 1, mitochondrial (GPAM)
3. LPA(i-22:0/0:0) + Octanoyl-CoA => Coenzyme A + PA(i-22:0/8:0); catalyst: 1-acyl-sn-glycerol-3-phosphate acyltransferase alpha (AGPAT1)
4. Water + PA(i-22:0/8:0) => DG(i-22:0/8:0/0:0) + Phosphate; catalyst: Phosphatidate phosphatase LPIN1 (LPIN1)
5. Isoheptadecanoyl-CoA + DG(i-22:0/8:0/0:0) => Coenzyme A + TG(i-22:0/8:0/i-17:0); catalyst: Diacylglycerol O-acyltransferase 1 (DGAT1)

Linked pathways:
Glycolysis via Dihydroxyacetone phosphate

References:
PMID 18238778, PMID 21873652, PMID 16214399, PMID 8944226, PMID 24549054, PMID 7772607, PMID 14702039, PMID 17974005

Pathway: De Novo Triacylglycerol Biosynthesis TG(i-22:0/8:0/i-17:0) (SMP0041950, PW042854)